Nostoc-punctiforme (paromita98/RECONSTRUCTION-OF-GENOME-SCALE-METABOLIC-MODEL): L-lysine degradation VI
Organism: Nostoc punctiforme
4 reactions and 3 genes.

- 2-Oxoglutarate + L-Lysine ⇌ L-Glutamate + 2-Aminoadipate 6-semialdehyde in the cytosol. L-Lysine:2-oxoglutarate 6-aminotransferase (EC 2.6.1.36), no gene assigned.
- H2O + NAD + 2-Aminoadipate 6-semialdehyde ⇌ 2 H+ + NADH + L-2-Aminoadipate in the cytosol. L-2-Aminoadipate-6-semialdehyde:NAD+ 6-oxidoreductase (EC 1.2.1.31), encoded by NC_010628_1_2670535_2680242 or NC_010628_1_3749783_3740289 or NC_010630_1_92374_82067.
- H2O + NADP + 2-Aminoadipate 6-semialdehyde ⇌ 2 H+ + NADPH + L-2-Aminoadipate in the cytosol. L-2-Aminoadipate-6-semialdehyde:NADP+ 6-oxidoreductase (EC 1.2.1.31), encoded by NC_010628_1_2670535_2680242 or NC_010628_1_3749783_3740289 or NC_010630_1_92374_82067.
- PPi + alpha-Aminoadipoyl-C6-AMP → ATP + L-2-Aminoadipate in the cytosol. L-2-Aminoadipate-6-semialdehyde:NAD(P)+ 6-oxidoreductase (EC 1.2.1.31), encoded by NC_010628_1_2670535_2680242 or NC_010628_1_3749783_3740289 or NC_010630_1_92374_82067.